Organism: Saccharomyces cerevisiae
Category: Metabolite Pathway / Metabolic

Summary
The biosynthesis of cardiolipin (CL) begins in the endoplasmic reticulum. Glycerone phosphate interacts with an NADPH resulting in the release of NADP and glycerol 3-phosphate. Glycerol 3-phosphate reacts with glycerol-3-phosphate O-acyltransferase resulting in the release of 1-acyl-sn-glycerol 3-phosphate (lysophosphatidic acid or LysoPA). The resulting compound reacts with an acyl-CoA via lysophosphatidate acyltransferase, resulting in the release of a phosphatidic acid (PA or 1,2-diacyl-sn-glycerol 3-phosphate). Phosphatidic acid is transported to the mitochondrial outer membrane. Once in, it gets transported into the mitochondrial inner membrane. The phosphatidic acid reacts with cytidine triphosphate through a phosphatidate cytidyltransferase resulting in the release of a CDP-diacylglycerol (CDP-DG). The resulting compound reacts with a glycerol 3-phosphate through a CDP-diacylglycerol-glycerol-3-phosphate 3-phosphatidyltransferase resulting in the release of cytidine monophosphate and phosphatidylglycerophosphate (PGP). PGP reacts with phosphatidylglycerophosphatase GEP4 resulting in the release of phosphatidylglycerol (PG). PG reacts with a CDP-DG through a cardiolipin synthase resulting in the release of CL and cytidine monophosphate. Cardiolipin remodelling begins with the removal of an acyl chain to form 1-monolysocardiolipin (1-MLCL) via the lipase Cld1p. This is followed by the enzyme Taz1p transferring an acyl chain from a phospholipid (e.g. phosphatidylcholine) to reform cardiolipin.

Proteins
Glycerol-3-phosphate O-acyltransferase 2 (GPT2, P36148); Glycerol-3-phosphate O-acyltransferase 1 (SCT1, P32784); acyl-CoA:lyso-phospholipid acyltransferase (ALE1, Q08548); Probable 1-acyl-sn-glycerol-3-phosphate acyltransferase (SLC1, P33333); Lipase 4 (TGL4, P36165); Lysophosphatidic acid:oleoyl-CoA acyltransferase 1 (LOA1, Q06508); Lipase 5 (TGL5, Q12043); CDP-diacylglycerol--glycerol-3-phosphate 3-phosphatidyltransferase (PGS1, P25578); Phosphatidate cytidylyltransferase, mitochondrial (TAM41, P53230); Phosphatidylglycerophosphatase GEP4, mitochondrial (GEP4, P38812); Protein UPS1, mitochondrial (UPS1, Q05776); Mitochondrial distribution and morphology protein 34 (MDM34, P53083); Phosphatidate cytidylyltransferase (CDS1, P38221); Mitochondrial distribution and morphology protein 35 (MDM35, O60200); Maintenance of mitochondrial morphology protein 1 (MMM1, P41800); Mitochondrial distribution and morphology protein 10 (MDM10, P18409); Mitochondrial distribution and morphology protein 12 (MDM12, Q92328); Cardiolipin synthase (CMP-forming) (CRD1, Q07560); lipase Cldp1 (CENPK1137D_3078, N1P9W4); transacylase Taz1p (CENPK1137D_1833, N1NWI7)

Metabolites
(2E)-Hexadecenoyl-CoA; 1-MLCL(0:0/16:0/16:0/16:0); 1-palmitoylglycerol 3-phosphate; 2-MLCL(16:0/16:0/16:0/0:0); CDP-DG(14:1(9Z)/15:1(11Z)); CDP-DG(15:1(9Z)/28:1(9Z)); CL(14:1(9Z)/15:1(11Z)/15:1(9Z)/28:1(9Z)); Coenzyme A; Cytidine monophosphate; Cytidine triphosphate; Glycerol 3-phosphate; Glycerone phosphate; Hydrogen Ion; NADP; NADPH; PA(14:1(9Z)/15:1(11Z)); PG(16:0/16:0); PGP(16:0/16:0); Palmityl-CoA; Phosphate; Pyrophosphate; Water

Reactions
1. Hydrogen Ion + Glycerone phosphate + NADPH => NADP + Glycerol 3-phosphate
2. (2E)-Hexadecenoyl-CoA + Glycerol 3-phosphate => Coenzyme A + 1-palmitoylglycerol 3-phosphate; enzyme: Glycerol-3-phosphate O-acyltransferase (GPT2, SCT1)
3. Palmityl-CoA + 1-palmitoylglycerol 3-phosphate => Coenzyme A + PA(14:1(9Z)/15:1(11Z)); enzyme: oleoyl-CoA: lysophosphatidate acyltransferase (LOA1, ALE1, TGL4, SLC1, TGL5)
4. Transport: PA(14:1(9Z)/15:1(11Z)) [Mitochondrial Outer Membrane] => PA(14:1(9Z)/15:1(11Z)) [Inner Membrane]; transporter: Ups1/Mdm35p heterodimer (UPS1, MDM35)
5. Transport: PA(14:1(9Z)/15:1(11Z)) [Endoplasmic Reticulum] => PA(14:1(9Z)/15:1(11Z)) [Mitochondrial Outer Membrane]; transporter: ERMES COMPLEX (MMM1, MDM12, MDM10, MDM34)
6. Cytidine triphosphate + Hydrogen Ion + PA(14:1(9Z)/15:1(11Z)) => Pyrophosphate + CDP-DG(14:1(9Z)/15:1(11Z)); enzyme: Phosphatidate cytidylyltransferase (CDS1, TAM41); EC 2.7.7.41
7. Glycerol 3-phosphate + CDP-DG(14:1(9Z)/15:1(11Z)) => Cytidine monophosphate + PGP(16:0/16:0) + Hydrogen Ion; enzyme: CDP-diacylglycerol--glycerol-3-phosphate 3-phosphatidyltransferase (PGS1); EC 2.7.8.5
8. Water + PGP(16:0/16:0) => PG(16:0/16:0) + Phosphate; enzyme: Phosphatidylglycerophosphatase GEP4, mitochondrial (GEP4); EC 3.1.3.27
9. PG(16:0/16:0) + CDP-DG(15:1(9Z)/28:1(9Z)) => Cytidine monophosphate + Hydrogen Ion + CL(14:1(9Z)/15:1(11Z)/15:1(9Z)/28:1(9Z)); enzyme: Cardiolipin synthase (CMP-forming) (CRD1); EC 2.7.8.41
10. CL(14:1(9Z)/15:1(11Z)/15:1(9Z)/28:1(9Z)) => CL(14:1(9Z)/15:1(11Z)/15:1(9Z)/28:1(9Z)) (the change is not specified)
11. CL(14:1(9Z)/15:1(11Z)/15:1(9Z)/28:1(9Z)) => 1-MLCL(0:0/16:0/16:0/16:0); enzyme: lipase Cldp1 (CENPK1137D_3078)
12. 1-MLCL(0:0/16:0/16:0/16:0) => 2-MLCL(16:0/16:0/16:0/0:0)
13. 2-MLCL(16:0/16:0/16:0/0:0) => 2-MLCL(16:0/16:0/16:0/0:0) (the change is not specified)
14. 2-MLCL(16:0/16:0/16:0/0:0) => CL(14:1(9Z)/15:1(11Z)/15:1(9Z)/28:1(9Z)); enzyme: transacylase Taz1p (CENPK1137D_1833)

References
PMID 8196651, PMID 7961476, PMID 15210723, PMID 7476212, PMID 8789261, PMID 9169874, PMID 11544256, PMID 8196765, PMID 24374639, PMID 7608137, PMID 1332308, PMID 8972579, PMID 8203164

Pathway: Cardiolipin Biosynthesis CL(14:1(9Z)/15:1(11Z)/15:1(9Z)/28:1(9Z)) (SMP0009996, PW010854)